ecoli_cf_base (nlarusstone/cf_fba): Glycerophospholipid metabolism (part 1 of 2)
Organism: Escherichia coli str. K-12 substr. MG1655
248 reactions and 26 genes.
The model file names no subsystems; reactions are grouped by the subsystem or pathway that their identifiers have in BiGG, VMH, KEGG or MetaCyc, so a group may be only a fragment of its pathway.

1. acyl-(acyl carrier protein):phosphate acyltransferase (C12:0) (ACPPAT120)
   Dodecanoyl-ACP (n-C12:0ACP) + H+ + Phosphate → acyl carrier protein + Dodecanoly-phosphate (n-C12:0)  (cytoplasm)
   Genes: acpP [b1094] and plsX [b1090]

2. acyl-phosphate:glycerol-3-phosphate acyltransferase (C12:0) (APG3PAT120)
   Dodecanoly-phosphate (n-C12:0) + Glycerol 3-phosphate → 1-dodecanoyl-sn-glycerol 3-phosphate + H+ + Phosphate  (cytoplasm)
   Genes: plsY [b3059]

3. 1-tetradecanoyl-sn-glycerol 3-phosphate O-acyltransferase (n-C12:0) (AGPAT120), EC 2.3.1.51
   1-dodecanoyl-sn-glycerol 3-phosphate + Dodecanoyl-ACP (n-C12:0ACP) → acyl carrier protein + 1,2-didodecanoyl-sn-glycerol 3-phosphate  (cytoplasm)
   Genes: plsC [b3018]

4. CDP-diacylglycerol synthetase (n-C12:0) (DASYN120), EC 2.7.7.41
   CTP + H+ + 1,2-didodecanoyl-sn-glycerol 3-phosphate → CDP-1,2-didodecanoylglycerol + Diphosphate  (cytoplasm)
   Genes: cdsA [b0175]

5. CDP-Diacylglycerol pyrophostatase (n-C12:0) (CDAPPA120), EC 3.6.1.26
   CDP-1,2-didodecanoylglycerol + H2O → CMP + 2 H+ + 1,2-didodecanoyl-sn-glycerol 3-phosphate  (cytoplasm)
   Genes: cdh [b3918]

6. Phosphatidate phosphatase (n-C12:0) (PAPA120)
   H2O + 1,2-didodecanoyl-sn-glycerol 3-phosphate → 1,2-Diacyl-sn-glycerol (didodecanoyl, n-C12:0) + Phosphate  (cytoplasm)
   Genes: pgpB [b1278]

7. diacylglycerol kinase (n-C12:0) (DAGK120)
   1,2-Diacyl-sn-glycerol (didodecanoyl, n-C12:0) + ATP → ADP + H+ + 1,2-didodecanoyl-sn-glycerol 3-phosphate  (cytoplasm)
   Genes: dgkA [b4042]

8. Phosphatidylglycerol synthase (n-C12:0) (PGSA120), EC 2.7.8.5
   CDP-1,2-didodecanoylglycerol + Glycerol 3-phosphate → CMP + H+ + Phosphatidylglycerophosphate (didodecanoyl, n-C12:0)  (cytoplasm)
   Genes: pgsA [b1912]

9. phosphatidylglycerol phosphate phosphatase (n-C14:0) (PGPP120), EC 3.1.3.27
   H2O + Phosphatidylglycerophosphate (didodecanoyl, n-C12:0) → Phosphatidylglycerol (didodecanoyl, n-C12:0) + Phosphate  (cytoplasm)
   Genes: pgpB [b1278] or pgpA [b0418]

10. Lysophospholipase L2 (acyltransferase, 2-acyl-glycerophosphoethanolamine, n-C12:0) (LPLIPAL2ATE120)
   2-Acyl-sn-glycero-3-phosphoethanolamine (n-C12:0) + Phosphatidylglycerol (didodecanoyl, n-C12:0) → acyl phosphatidylglycerol (n-C12:0) + sn-Glycero-3-phosphoethanolamine  (cytoplasm)
   Genes: pldB [b3825]

11. Glycerophosphodiester phosphodiesterase (Glycerophosphoethanolamine) (GPDDA2), EC 3.1.4.2, 3.1.4.46
   sn-Glycero-3-phosphoethanolamine + H2O → Ethanolamine + Glycerol 3-phosphate + H+  (cytoplasm)
   Genes: ugpQ [b3449]

12. acyl-phosphate:glycerol-3-phosphate acyltransferase (C14:0) (APG3PAT140)
   Glycerol 3-phosphate + Tetradecanoyl-phosphate (n-C14:0) → 1-tetradecanoyl-sn-glycerol 3-phosphate + H+ + Phosphate  (cytoplasm)
   Genes: plsY [b3059]

13. 1-tetradecanoyl-sn-glycerol 3-phosphate O-acyltransferase (n-C14:0) (AGPAT140), EC 2.3.1.51
   1-tetradecanoyl-sn-glycerol 3-phosphate + Myristoyl-ACP (n-C14:0ACP) → acyl carrier protein + 1,2-ditetradecanoyl-sn-glycerol 3-phosphate  (cytoplasm)
   Genes: plsC [b3018]

14. CDP-diacylglycerol synthetase (n-C14:0) (DASYN140), EC 2.7.7.41
   CTP + H+ + 1,2-ditetradecanoyl-sn-glycerol 3-phosphate → CDP-1,2-ditetradecanoylglycerol + Diphosphate  (cytoplasm)
   Genes: cdsA [b0175]

15. CDP-Diacylglycerol pyrophostatase (n-C14:0) (CDAPPA140), EC 3.6.1.26
   CDP-1,2-ditetradecanoylglycerol + H2O → CMP + 2 H+ + 1,2-ditetradecanoyl-sn-glycerol 3-phosphate  (cytoplasm)
   Genes: cdh [b3918]

16. Phosphatidate phosphatase (n-C14:0) (PAPA140)
   H2O + 1,2-ditetradecanoyl-sn-glycerol 3-phosphate → 1,2-Diacyl-sn-glycerol (ditetradecanoyl, n-C14:0) + Phosphate  (cytoplasm)
   Genes: pgpB [b1278]

17. diacylglycerol kinase (n-C14:0) (DAGK140)
   1,2-Diacyl-sn-glycerol (ditetradecanoyl, n-C14:0) + ATP → ADP + H+ + 1,2-ditetradecanoyl-sn-glycerol 3-phosphate  (cytoplasm)
   Genes: dgkA [b4042]

18. Phosphatidylglycerol synthase (n-C14:0) (PGSA140)
   CDP-1,2-ditetradecanoylglycerol + Glycerol 3-phosphate → CMP + H+ + Phosphatidylglycerophosphate (ditetradecanoyl, n-C14:0)  (cytoplasm)
   Genes: pgsA [b1912]

19. phosphatidylglycerol phosphate phosphatase (n-C14:0) (PGPP140)
   H2O + Phosphatidylglycerophosphate (ditetradecanoyl, n-C14:0) → Phosphatidylglycerol (ditetradecanoyl, n-C14:0) + Phosphate  (cytoplasm)
   Genes: pgpB [b1278] or pgpA [b0418]

20. Lysophospholipase L2 (acyltransferase, 2-acyl-glycerophosphoethanolamine, n-C14:0) (LPLIPAL2ATE140)
   2-Acyl-sn-glycero-3-phosphoethanolamine (n-C14:0) + Phosphatidylglycerol (ditetradecanoyl, n-C14:0) → acyl phosphatidylglycerol (n-C14:0) + sn-Glycero-3-phosphoethanolamine  (cytoplasm)
   Genes: pldB [b3825]

21. Lysophospholipase L2 (acyltransferase, 2-acyl-glycerophosphoglycerol, n-C14:0) (LPLIPAL2ATG140)
   2-Acyl-sn-glycero-3-phosphoglycerol (n-C14:0) + Phosphatidylglycerol (ditetradecanoyl, n-C14:0) → acyl phosphatidylglycerol (n-C14:0) + Glycerophosphoglycerol  (cytoplasm)
   Genes: pldB [b3825]

22. Glycerophosphodiester phosphodiesterase (Glycerophosphoglycerol) (GPDDA4), EC 3.1.4.46
   Glycerophosphoglycerol + H2O → Glycerol 3-phosphate + Glycerol + H+  (cytoplasm)
   Genes: ugpQ [b3449]

23. acyl-phosphate:glycerol-3-phosphate acyltransferase (C14:1) (APG3PAT141)
   Glycerol 3-phosphate + Tetradecanoyl-phosphate (n-C14:1) → 1-tetradec-7-enoyl-sn-glycerol 3-phosphate + H+ + Phosphate  (cytoplasm)
   Genes: plsY [b3059]

24. 1-tetradec-7-enoyl-sn-glycerol 3-phosphate O-acyltransferase (n-C14:1) (AGPAT141), EC 2.3.1.51
   1-tetradec-7-enoyl-sn-glycerol 3-phosphate + cis-tetradec-7-enoyl-[acyl-carrier protein] (n-C14:1) → acyl carrier protein + 1,2-ditetradec-7-enoyl-sn-glycerol 3-phosphate  (cytoplasm)
   Genes: plsC [b3018]

25. CDP-diacylglycerol synthetase (n-C14:1) (DASYN141), EC 2.7.7.41
   CTP + H+ + 1,2-ditetradec-7-enoyl-sn-glycerol 3-phosphate → CDP-1,2-ditetradec-7-enoylglycerol + Diphosphate  (cytoplasm)
   Genes: cdsA [b0175]

26. CDP-Diacylglycerol pyrophostatase (n-C14:1) (CDAPPA141), EC 3.6.1.26
   CDP-1,2-ditetradec-7-enoylglycerol + H2O → CMP + 2 H+ + 1,2-ditetradec-7-enoyl-sn-glycerol 3-phosphate  (cytoplasm)
   Genes: cdh [b3918]

27. Phosphatidate phosphatase (n-C14:1) (PAPA141)
   H2O + 1,2-ditetradec-7-enoyl-sn-glycerol 3-phosphate → 1,2-Diacyl-sn-glycerol (ditetradec-7-enoyl, n-C14:1) + Phosphate  (cytoplasm)
   Genes: pgpB [b1278]

28. diacylglycerol kinase (n-C14:1) (DAGK141)
   1,2-Diacyl-sn-glycerol (ditetradec-7-enoyl, n-C14:1) + ATP → ADP + H+ + 1,2-ditetradec-7-enoyl-sn-glycerol 3-phosphate  (cytoplasm)
   Genes: dgkA [b4042]

29. Phosphatidylglycerol synthase (n-C14:1) (PGSA141)
   CDP-1,2-ditetradec-7-enoylglycerol + Glycerol 3-phosphate → CMP + H+ + Phosphatidylglycerophosphate (ditetradec-7-enoyl, n-C14:1)  (cytoplasm)
   Genes: pgsA [b1912]

30. phosphatidylglycerol phosphate phosphatase (n-C14:1) (PGPP141)
   H2O + Phosphatidylglycerophosphate (ditetradec-7-enoyl, n-C14:1) → Phosphatidylglycerol (ditetradec-7-enoyl, n-C14:1) + Phosphate  (cytoplasm)
   Genes: pgpB [b1278] or pgpA [b0418]

31. Lysophospholipase L2 (acyltransferase, 2-acyl-glycerophosphoethanolamine, n-C14:1) (LPLIPAL2ATE141)
   2-Acyl-sn-glycero-3-phosphoethanolamine (n-C14:1) + Phosphatidylglycerol (ditetradec-7-enoyl, n-C14:1) → acyl phosphatidylglycerol (n-C14:1) + sn-Glycero-3-phosphoethanolamine  (cytoplasm)
   Genes: pldB [b3825]

32. Lysophospholipase L2 (acyltransferase, 2-acyl-glycerophosphoglycerol, n-C14:1) (LPLIPAL2ATG141)
   2-Acyl-sn-glycero-3-phosphoglycerol (n-C14:1) + Phosphatidylglycerol (ditetradec-7-enoyl, n-C14:1) → acyl phosphatidylglycerol (n-C14:1) + Glycerophosphoglycerol  (cytoplasm)
   Genes: pldB [b3825]

33. Phosphatidylserine syntase (n-C14:1) (PSSA141)
   CDP-1,2-ditetradec-7-enoylglycerol + L-Serine → CMP + H+ + phosphatidylserine (ditetradec-7-enoyl, n-C14:1)  (cytoplasm)
   Genes: pssA [b2585]

34. Phosphatidylserine decarboxylase (n-C14:1) (PSD141)
   H+ + phosphatidylserine (ditetradec-7-enoyl, n-C14:1) → CO2 + phosphatidylethanolamine (ditetradec-7-enoyl, n-C14:1)  (cytoplasm)
   Genes: psd [b4160]

35. acyl-phosphate:glycerol-3-phosphate acyltransferase (C16:0) (APG3PAT160)
   Glycerol 3-phosphate + Hexadecanoyl-phosphate (n-C16:0) → 1-hexadecanoyl-sn-glycerol 3-phosphate + H+ + Phosphate  (cytoplasm)
   Genes: plsY [b3059]

36. 1-hexadecanoyl-sn-glycerol 3-phosphate O-acyltransferase (n-C16:0) (AGPAT160), EC 2.3.1.51
   1-hexadecanoyl-sn-glycerol 3-phosphate + Palmitoyl-ACP (n-C16:0ACP) → acyl carrier protein + 1,2-dihexadecanoyl-sn-glycerol 3-phosphate  (cytoplasm)
   Genes: plsC [b3018]

37. CDP-diacylglycerol synthetase (n-C16:0) (DASYN160), EC 2.7.7.41
   CTP + H+ + 1,2-dihexadecanoyl-sn-glycerol 3-phosphate → CDP-1,2-dihexadecanoylglycerol + Diphosphate  (cytoplasm)
   Genes: cdsA [b0175]

38. CDP-Diacylglycerol pyrophostatase (n-C16:0) (CDAPPA160), EC 3.6.1.26
   CDP-1,2-dihexadecanoylglycerol + H2O → CMP + 2 H+ + 1,2-dihexadecanoyl-sn-glycerol 3-phosphate  (cytoplasm)
   Genes: cdh [b3918]

39. Phosphatidate phosphatase (n-C16:0) (PAPA160), EC 3.1.3.4
   H2O + 1,2-dihexadecanoyl-sn-glycerol 3-phosphate → 1,2-Diacyl-sn-glycerol (dihexadecanoyl, n-C16:0) + Phosphate  (cytoplasm)
   Genes: pgpB [b1278]

40. diacylglycerol kinase (n-C16:0) (DAGK160), EC 2.7.1.107
   1,2-Diacyl-sn-glycerol (dihexadecanoyl, n-C16:0) + ATP → ADP + H+ + 1,2-dihexadecanoyl-sn-glycerol 3-phosphate  (cytoplasm)
   Genes: dgkA [b4042]

41. Phosphatidylglycerol synthase (n-C16:0) (PGSA160), EC 2.7.8.5
   CDP-1,2-dihexadecanoylglycerol + Glycerol 3-phosphate → CMP + H+ + Phosphatidylglycerophosphate (dihexadecanoyl, n-C16:0)  (cytoplasm)
   Genes: pgsA [b1912]

42. phosphatidylglycerol phosphate phosphatase (n-C16:0) (PGPP160), EC 3.1.3.27
   H2O + Phosphatidylglycerophosphate (dihexadecanoyl, n-C16:0) → Phosphatidylglycerol (dihexadecanoyl, n-C16:0) + Phosphate  (cytoplasm)
   Genes: pgpA [b0418] or pgpB [b1278]

43. Lysophospholipase L2 (acyltransferase, 2-acyl-glycerophosphoethanolamine, n-C16:0) (LPLIPAL2ATE160)
   2-Acyl-sn-glycero-3-phosphoethanolamine (n-C16:0) + Phosphatidylglycerol (dihexadecanoyl, n-C16:0) → acyl phosphatidylglycerol (n-C16:0) + sn-Glycero-3-phosphoethanolamine  (cytoplasm)
   Genes: pldB [b3825]

44. Lysophospholipase L2 (acyltransferase, 2-acyl-glycerophosphoglycerol, n-C16:0) (LPLIPAL2ATG160)
   2-Acyl-sn-glycero-3-phosphoglycerol (n-C16:0) + Phosphatidylglycerol (dihexadecanoyl, n-C16:0) → acyl phosphatidylglycerol (n-C16:0) + Glycerophosphoglycerol  (cytoplasm)
   Genes: pldB [b3825]

45. Phosphatidylserine syntase (n-C16:0) (PSSA160), EC 2.7.8.8
   CDP-1,2-dihexadecanoylglycerol + L-Serine → CMP + H+ + phosphatidylserine (dihexadecanoyl, n-C16:0)  (cytoplasm)
   Genes: pssA [b2585]

46. Phosphatidylserine decarboxylase (n-C16:0) (PSD160), EC 4.1.1.65
   H+ + phosphatidylserine (dihexadecanoyl, n-C16:0) → CO2 + phosphatidylethanolamine (dihexadecanoyl, n-C16:0)  (cytoplasm)
   Genes: psd [b4160]

47. acyl-phosphate:glycerol-3-phosphate acyltransferase (C16:1) (APG3PAT161)
   Glycerol 3-phosphate + Hexadecanoyl-phosphate (n-C16:1) → 1-hexadec-9-enoyl-sn-glycerol 3-phosphate + H+ + Phosphate  (cytoplasm)
   Genes: plsY [b3059]

48. 1-hexadec-7-enoyl-sn-glycerol 3-phosphate O-acyltransferase (n-C16:1) (AGPAT161), EC 2.3.1.51
   1-hexadec-9-enoyl-sn-glycerol 3-phosphate + cis-hexadec-9-enoyl-[acyl-carrier protein] (n-C16:1) → acyl carrier protein + 1,2-dihexadec-9-enoyl-sn-glycerol 3-phosphate  (cytoplasm)
   Genes: plsC [b3018]

49. CDP-diacylglycerol synthetase (n-C16:1) (DASYN161), EC 2.7.7.41
   CTP + H+ + 1,2-dihexadec-9-enoyl-sn-glycerol 3-phosphate → CDP-1,2-dihexadec-9-enoylglycerol + Diphosphate  (cytoplasm)
   Genes: cdsA [b0175]

50. CDP-Diacylglycerol pyrophostatase (n-C16:1) (CDAPPA161), EC 3.6.1.26
   CDP-1,2-dihexadec-9-enoylglycerol + H2O → CMP + 2 H+ + 1,2-dihexadec-9-enoyl-sn-glycerol 3-phosphate  (cytoplasm)
   Genes: cdh [b3918]

51. Phosphatidate phosphatase (n-C16:1) (PAPA161)
   H2O + 1,2-dihexadec-9-enoyl-sn-glycerol 3-phosphate → 1,2-Diacyl-sn-glycerol (dihexadec-9-enoyl, n-C16:1) + Phosphate  (cytoplasm)
   Genes: pgpB [b1278]

52. diacylglycerol kinase (n-C16:1) (DAGK161)
   1,2-Diacyl-sn-glycerol (dihexadec-9-enoyl, n-C16:1) + ATP → ADP + H+ + 1,2-dihexadec-9-enoyl-sn-glycerol 3-phosphate  (cytoplasm)
   Genes: dgkA [b4042]

53. Phosphatidylglycerol synthase (n-C16:1) (PGSA161), EC 2.7.8.5
   CDP-1,2-dihexadec-9-enoylglycerol + Glycerol 3-phosphate → CMP + H+ + Phosphatidylglycerophosphate (dihexadec-9-enoyl, n-C16:1)  (cytoplasm)
   Genes: pgsA [b1912]

54. phosphatidylglycerol phosphate phosphatase (n-C16:1) (PGPP161), EC 3.1.3.27
   H2O + Phosphatidylglycerophosphate (dihexadec-9-enoyl, n-C16:1) → Phosphatidylglycerol (dihexadec-9-enoyl, n-C16:1) + Phosphate  (cytoplasm)
   Genes: pgpB [b1278] or pgpA [b0418]

55. cyclopropane fatty acid synthase (Phosphatidylglycerol, n-C16:0) (CFAS160G), EC 2.1.1.79
   2 S-Adenosyl-L-methionine + Phosphatidylglycerol (dihexadec-9-enoyl, n-C16:1) → 2 S-Adenosyl-L-homocysteine + cyclopropane phosphatidylglycerol (dihexadec-9,10-cyclo-anoyl, n-C16:0 cyclo) + 2 H+  (cytoplasm)
   Genes: cfa [b1661]

56. Lysophospholipase L2 (acyltransferase, 2-acyl-glycerophosphoethanolamine, n-C16:1) (LPLIPAL2ATE161)
   2-Acyl-sn-glycero-3-phosphoethanolamine (n-C16:1) + Phosphatidylglycerol (dihexadec-9-enoyl, n-C16:1) → acyl phosphatidylglycerol (n-C16:1) + sn-Glycero-3-phosphoethanolamine  (cytoplasm)
   Genes: pldB [b3825]

57. Lysophospholipase L2 (acyltransferase, 2-acyl-glycerophosphoglycerol, n-C16:1) (LPLIPAL2ATG161)
   2-Acyl-sn-glycero-3-phosphoglycerol (n-C16:1) + Phosphatidylglycerol (dihexadec-9-enoyl, n-C16:1) → acyl phosphatidylglycerol (n-C16:1) + Glycerophosphoglycerol  (cytoplasm)
   Genes: pldB [b3825]

58. Phosphatidylserine syntase (n-C16:1) (PSSA161), EC 2.7.8.8
   CDP-1,2-dihexadec-9-enoylglycerol + L-Serine → CMP + H+ + phosphatidylserine (dihexadec-9-enoyl, n-C16:1)  (cytoplasm)
   Genes: pssA [b2585]

59. Phosphatidylserine decarboxylase (n-C16:1) (PSD161), EC 4.1.1.65
   H+ + phosphatidylserine (dihexadec-9-enoyl, n-C16:1) → CO2 + phosphatidylethanolamine (dihexadec-9enoyl, n-C16:1)  (cytoplasm)
   Genes: psd [b4160]

60. cyclopropane fatty acid synthase (Phosphatidylethanolamine, n-C16:0) (CFAS160E), EC 2.1.1.79
   2 S-Adenosyl-L-methionine + phosphatidylethanolamine (dihexadec-9enoyl, n-C16:1) → 2 S-Adenosyl-L-homocysteine + cyclopropane phosphatidylethanolamine (dihexadec-9,10-cyclo-anoyl, n-C16:0 cyclo) + 2 H+  (cytoplasm)
   Genes: cfa [b1661]

61. acyl-phosphate:glycerol-3-phosphate acyltransferase (C18:0) (APG3PAT180)
   Glycerol 3-phosphate + Octadecanoyl-phosphate (n-C18:0) → 1-octadecanoyl-sn-glycerol 3-phosphate + H+ + Phosphate  (cytoplasm)
   Genes: plsY [b3059]

62. 1-octadecanoyl-sn-glycerol 3-phosphate O-acyltransferase (n-C18:0) (AGPAT180), EC 2.3.1.51
   1-octadecanoyl-sn-glycerol 3-phosphate + Octadecanoyl-ACP (n-C18:0ACP) → acyl carrier protein + 1,2-dioctadecanoyl-sn-glycerol 3-phosphate  (cytoplasm)
   Genes: plsC [b3018]

63. CDP-diacylglycerol synthetase (n-C18:0) (DASYN180), EC 2.7.7.41
   CTP + H+ + 1,2-dioctadecanoyl-sn-glycerol 3-phosphate → CDP-1,2-dioctadecanoylglycerol + Diphosphate  (cytoplasm)
   Genes: cdsA [b0175]

64. CDP-Diacylglycerol pyrophostatase (n-C18:0) (CDAPPA180), EC 3.6.1.26
   CDP-1,2-dioctadecanoylglycerol + H2O → CMP + 2 H+ + 1,2-dioctadecanoyl-sn-glycerol 3-phosphate  (cytoplasm)
   Genes: cdh [b3918]

65. Phosphatidate phosphatase (n-C18:0) (PAPA180)
   H2O + 1,2-dioctadecanoyl-sn-glycerol 3-phosphate → 1,2-Diacyl-sn-glycerol (dioctadecanoyl, n-C18:0) + Phosphate  (cytoplasm)
   Genes: pgpB [b1278]

66. diacylglycerol kinase (n-C18:0) (DAGK180)
   1,2-Diacyl-sn-glycerol (dioctadecanoyl, n-C18:0) + ATP → ADP + H+ + 1,2-dioctadecanoyl-sn-glycerol 3-phosphate  (cytoplasm)
   Genes: dgkA [b4042]

67. Phosphatidylglycerol synthase (n-C18:0) (PGSA180), EC 2.7.8.5
   CDP-1,2-dioctadecanoylglycerol + Glycerol 3-phosphate → CMP + H+ + Phosphatidylglycerophosphate (dioctadecanoyl, n-C18:0)  (cytoplasm)
   Genes: pgsA [b1912]

68. phosphatidylglycerol phosphate phosphatase (n-C18:0) (PGPP180), EC 3.1.3.27
   H2O + Phosphatidylglycerophosphate (dioctadecanoyl, n-C18:0) → Phosphatidylglycerol (dioctadecanoyl, n-C18:0) + Phosphate  (cytoplasm)
   Genes: pgpA [b0418] or pgpB [b1278]

69. Lysophospholipase L2 (acyltransferase, 2-acyl-glycerophosphoethanolamine, n-C18:0) (LPLIPAL2ATE180)
   2-Acyl-sn-glycero-3-phosphoethanolamine (n-C18:0) + Phosphatidylglycerol (dioctadecanoyl, n-C18:0) → acyl phosphatidylglycerol (n-C18:0) + sn-Glycero-3-phosphoethanolamine  (cytoplasm)
   Genes: pldB [b3825]

70. Lysophospholipase L2 (acyltransferase, 2-acyl-glycerophosphoglycerol, n-C18:0) (LPLIPAL2ATG180)
   2-Acyl-sn-glycero-3-phosphoglycerol (n-C18:0) + Phosphatidylglycerol (dioctadecanoyl, n-C18:0) → acyl phosphatidylglycerol (n-C18:0) + Glycerophosphoglycerol  (cytoplasm)
   Genes: pldB [b3825]

71. Phosphatidylserine syntase (n-C18:0) (PSSA180), EC 2.7.8.8
   CDP-1,2-dioctadecanoylglycerol + L-Serine → CMP + H+ + phosphatidylserine (dioctadecanoyl, n-C18:0)  (cytoplasm)
   Genes: pssA [b2585]

72. Phosphatidylserine decarboxylase (n-C18:0) (PSD180), EC 4.1.1.65
   H+ + phosphatidylserine (dioctadecanoyl, n-C18:0) → CO2 + phosphatidylethanolamine (dioctadecanoyl, n-C18:0)  (cytoplasm)
   Genes: psd [b4160]

73. acyl-phosphate:glycerol-3-phosphate acyltransferase (C18:1) (APG3PAT181)
   Glycerol 3-phosphate + Octadecanoyl-phosphate (n-C18:1) → 1-octadec-11-enoyl-sn-glycerol 3-phosphate + H+ + Phosphate  (cytoplasm)
   Genes: plsY [b3059]

74. 1-octadec-7-enoyl-sn-glycerol 3-phosphate O-acyltransferase (n-C18:1) (AGPAT181), EC 2.3.1.51
   1-octadec-11-enoyl-sn-glycerol 3-phosphate + cis-octadec-11-enoyl-[acyl-carrier protein] (n-C18:1) → acyl carrier protein + 1,2-dioctadec-11-enoyl-sn-glycerol 3-phosphate  (cytoplasm)
   Genes: plsC [b3018]

75. CDP-diacylglycerol synthetase (n-C18:1) (DASYN181), EC 2.7.7.41
   CTP + H+ + 1,2-dioctadec-11-enoyl-sn-glycerol 3-phosphate → CDP-1,2-dioctadec-11-enoylglycerol + Diphosphate  (cytoplasm)
   Genes: cdsA [b0175]

76. CDP-Diacylglycerol pyrophostatase (n-C18:1) (CDAPPA181), EC 3.6.1.26
   CDP-1,2-dioctadec-11-enoylglycerol + H2O → CMP + 2 H+ + 1,2-dioctadec-11-enoyl-sn-glycerol 3-phosphate  (cytoplasm)
   Genes: cdh [b3918]

77. Phosphatidate phosphatase (n-C18:1) (PAPA181)
   H2O + 1,2-dioctadec-11-enoyl-sn-glycerol 3-phosphate → 1,2-Diacyl-sn-glycerol (dioctadec-11-enoyl, n-C18:1) + Phosphate  (cytoplasm)
   Genes: pgpB [b1278]

78. diacylglycerol kinase (n-C18:1) (DAGK181)
   1,2-Diacyl-sn-glycerol (dioctadec-11-enoyl, n-C18:1) + ATP → ADP + H+ + 1,2-dioctadec-11-enoyl-sn-glycerol 3-phosphate  (cytoplasm)
   Genes: dgkA [b4042]

79. Phosphatidylglycerol synthase (n-C18:1) (PGSA181), EC 2.7.8.5
   CDP-1,2-dioctadec-11-enoylglycerol + Glycerol 3-phosphate → CMP + H+ + Phosphatidylglycerophosphate (dioctadec-11-enoyl, n-C18:1)  (cytoplasm)
   Genes: pgsA [b1912]

80. phosphatidylglycerol phosphate phosphatase (n-C18:1) (PGPP181), EC 3.1.3.27
   H2O + Phosphatidylglycerophosphate (dioctadec-11-enoyl, n-C18:1) → Phosphatidylglycerol (dioctadec-11-enoyl, n-C18:1) + Phosphate  (cytoplasm)
   Genes: pgpB [b1278] or pgpA [b0418]

81. cyclopropane fatty acid synthase (Phosphatidylglycerol, n-C18:0) (CFAS180G), EC 2.1.1.79
   2 S-Adenosyl-L-methionine + Phosphatidylglycerol (dioctadec-11-enoyl, n-C18:1) → 2 S-Adenosyl-L-homocysteine + cyclopropane phosphatidylglycerol (dioctadec-11,12-cyclo-anoyl, n-C18:0 cyclo) + 2 H+  (cytoplasm)
   Genes: cfa [b1661]

82. Lysophospholipase L2 (acyltransferase, 2-acyl-glycerophosphoethanolamine, n-C18:1) (LPLIPAL2ATE181)
   2-Acyl-sn-glycero-3-phosphoethanolamine (n-C18:1) + Phosphatidylglycerol (dioctadec-11-enoyl, n-C18:1) → acyl phosphatidylglycerol (n-C18:1) + sn-Glycero-3-phosphoethanolamine  (cytoplasm)
   Genes: pldB [b3825]

83. Lysophospholipase L2 (acyltransferase, 2-acyl-glycerophosphoglycerol, n-C18:1) (LPLIPAL2ATG181)
   2-Acyl-sn-glycero-3-phosphoglycerol (n-C18:1) + Phosphatidylglycerol (dioctadec-11-enoyl, n-C18:1) → acyl phosphatidylglycerol (n-C18:1) + Glycerophosphoglycerol  (cytoplasm)
   Genes: pldB [b3825]

84. Phosphatidylserine syntase (n-C18:1) (PSSA181), EC 2.7.8.8
   CDP-1,2-dioctadec-11-enoylglycerol + L-Serine → CMP + H+ + phosphatidylserine (dioctadec-11-enoyl, n-C18:1)  (cytoplasm)
   Genes: pssA [b2585]

85. Phosphatidylserine decarboxylase (n-C18:1) (PSD181), EC 4.1.1.65
   H+ + phosphatidylserine (dioctadec-11-enoyl, n-C18:1) → CO2 + phosphatidylethanolamine (dioctadec-11-enoyl, n-C18:1)  (cytoplasm)
   Genes: psd [b4160]

86. cyclopropane fatty acid synthase (Phosphatidylethanolamine, n-C18:0) (CFAS180E), EC 2.1.1.79
   2 S-Adenosyl-L-methionine + phosphatidylethanolamine (dioctadec-11-enoyl, n-C18:1) → 2 S-Adenosyl-L-homocysteine + cyclopropane phosphatidylethanolamine (dioctadec-11,12-cyclo-anoyl, n-C18:0 cyclo) + 2 H+  (cytoplasm)
   Genes: cfa [b1661]

87. glycerol-3-phosphate acyltransferase (C12:0) (G3PAT120), EC 2.3.1.15
   Dodecanoyl-ACP (n-C12:0ACP) + Glycerol 3-phosphate → 1-dodecanoyl-sn-glycerol 3-phosphate + acyl carrier protein  (cytoplasm)
   Genes: acpP [b1094] and plsB [b4041]

88. glycerol-3-phosphate acyltransferase (C14:0) (G3PAT140), EC 2.3.1.15
   Glycerol 3-phosphate + Myristoyl-ACP (n-C14:0ACP) → 1-tetradecanoyl-sn-glycerol 3-phosphate + acyl carrier protein  (cytoplasm)
   Genes: acpP [b1094] and plsB [b4041]

89. glycerol-3-phosphate acyltransferase (C14:1) (G3PAT141), EC 2.3.1.15
   Glycerol 3-phosphate + cis-tetradec-7-enoyl-[acyl-carrier protein] (n-C14:1) → 1-tetradec-7-enoyl-sn-glycerol 3-phosphate + acyl carrier protein  (cytoplasm)
   Genes: acpP [b1094] and plsB [b4041]

90. glycerol-3-phosphate acyltransferase (C16:0) (G3PAT160), EC 2.3.1.15
   Glycerol 3-phosphate + Palmitoyl-ACP (n-C16:0ACP) → 1-hexadecanoyl-sn-glycerol 3-phosphate + acyl carrier protein  (cytoplasm)
   Genes: acpP [b1094] and plsB [b4041]

91. glycerol-3-phosphate acyltransferase (C16:1) (G3PAT161), EC 2.3.1.15
   Glycerol 3-phosphate + cis-hexadec-9-enoyl-[acyl-carrier protein] (n-C16:1) → 1-hexadec-9-enoyl-sn-glycerol 3-phosphate + acyl carrier protein  (cytoplasm)
   Genes: acpP [b1094] and plsB [b4041]

92. glycerol-3-phosphate acyltransferase (C18:0) (G3PAT180), EC 2.3.1.15
   Glycerol 3-phosphate + Octadecanoyl-ACP (n-C18:0ACP) → 1-octadecanoyl-sn-glycerol 3-phosphate + acyl carrier protein  (cytoplasm)
   Genes: acpP [b1094] and plsB [b4041]

93. glycerol-3-phosphate acyltransferase (C18:1) (G3PAT181), EC 2.3.1.15
   Glycerol 3-phosphate + cis-octadec-11-enoyl-[acyl-carrier protein] (n-C18:1) → 1-octadec-11-enoyl-sn-glycerol 3-phosphate + acyl carrier protein  (cytoplasm)
   Genes: acpP [b1094] and plsB [b4041]

94. Phosphatidylserine syntase (n-C14:0) (PSSA140)
   CDP-1,2-ditetradecanoylglycerol + L-Serine → CMP + H+ + phosphatidylserine (ditetradecanoyl, n-C14:0)  (cytoplasm)
   Genes: pssA [b2585]

95. Phosphatidylserine decarboxylase (n-C14:0) (PSD140)
   H+ + phosphatidylserine (ditetradecanoyl, n-C14:0) → CO2 + phosphatidylethanolamine (ditetradecanoyl, n-C14:0)  (cytoplasm)
   Genes: psd [b4160]

96. Lysophospholipase L2 (acyltransferase, 2-acyl-glycerophosphoglycerol, n-C12:0) (LPLIPAL2ATG120)
   2-Acyl-sn-glycero-3-phosphoglycerol (n-C12:0) + Phosphatidylglycerol (didodecanoyl, n-C12:0) → acyl phosphatidylglycerol (n-C12:0) + Glycerophosphoglycerol  (cytoplasm)
   Genes: pldB [b3825]

97. Phosphatidylserine syntase (n-C12:0) (PSSA120), EC 2.7.8.8
   CDP-1,2-didodecanoylglycerol + L-Serine → CMP + H+ + phosphatidylserine (didodecanoyl, n-C12:0)  (cytoplasm)
   Genes: pssA [b2585]

98. Phosphatidylserine decarboxylase (n-C12:0) (PSD120), EC 4.1.1.65
   H+ + phosphatidylserine (didodecanoyl, n-C12:0) → CO2 + phosphatidylethanolamine (didodecanoyl, n-C12:0)  (cytoplasm)
   Genes: psd [b4160]

99. acylphosphatase (C12:0) (APH120)
   Dodecanoly-phosphate (n-C12:0) + H2O → Dodecanoate (n-C12:0) + 2 H+ + Phosphate  (cytoplasm)
   Genes: yccX [b0968]

100. 2-acyl-glycerophospho-ethanolamine acyltransferase (n-C12:0) (2AGPEAT120)
   2-Acyl-sn-glycero-3-phosphoethanolamine (n-C12:0) + ATP + Dodecanoate (n-C12:0) → AMP + phosphatidylethanolamine (didodecanoyl, n-C12:0) + Diphosphate  (cytoplasm)
   Genes: aas [b2836]

101. 2-acyl-glycerophospho-glycerol acyltransferase (n-C12:0) (2AGPGAT120)
   2-Acyl-sn-glycero-3-phosphoglycerol (n-C12:0) + ATP + Dodecanoate (n-C12:0) → AMP + Phosphatidylglycerol (didodecanoyl, n-C12:0) + Diphosphate  (cytoplasm)
   Genes: aas [b2836]

102. acyl-(acyl carrier protein):phosphate acyltransferase (C14:0) (ACPPAT140)
   H+ + Myristoyl-ACP (n-C14:0ACP) + Phosphate → acyl carrier protein + Tetradecanoyl-phosphate (n-C14:0)  (cytoplasm)
   Genes: acpP [b1094] and plsX [b1090]

103. acylphosphatase (C14:0) (APH140)
   H2O + Tetradecanoyl-phosphate (n-C14:0) → 2 H+ + Phosphate + tetradecanoate (n-C14:0)  (cytoplasm)
   Genes: yccX [b0968]

104. 2-acyl-glycerophospho-ethanolamine acyltransferase (n-C14:0) (2AGPEAT140)
   2-Acyl-sn-glycero-3-phosphoethanolamine (n-C14:0) + ATP + tetradecanoate (n-C14:0) → AMP + phosphatidylethanolamine (ditetradecanoyl, n-C14:0) + Diphosphate  (cytoplasm)
   Genes: aas [b2836]

105. 2-acyl-glycerophospho-glycerol acyltransferase (n-C14:0) (2AGPGAT140)
   2-Acyl-sn-glycero-3-phosphoglycerol (n-C14:0) + ATP + tetradecanoate (n-C14:0) → AMP + Phosphatidylglycerol (ditetradecanoyl, n-C14:0) + Diphosphate  (cytoplasm)
   Genes: aas [b2836]

106. acyl-(acyl carrier protein):phosphate acyltransferase (C14:1) (ACPPAT141)
   H+ + Phosphate + cis-tetradec-7-enoyl-[acyl-carrier protein] (n-C14:1) → acyl carrier protein + Tetradecanoyl-phosphate (n-C14:1)  (cytoplasm)
   Genes: acpP [b1094] and plsX [b1090]

107. acylphosphatase (C14:1) (APH141)
   H2O + Tetradecanoyl-phosphate (n-C14:1) → 2 H+ + Phosphate + tetradecenoate (n-C14:1)  (cytoplasm)
   Genes: yccX [b0968]

108. 2-acyl-glycerophospho-ethanolamine acyltransferase (n-C14:1) (2AGPEAT141)
   2-Acyl-sn-glycero-3-phosphoethanolamine (n-C14:1) + ATP + tetradecenoate (n-C14:1) → AMP + phosphatidylethanolamine (ditetradec-7-enoyl, n-C14:1) + Diphosphate  (cytoplasm)
   Genes: aas [b2836]

109. 2-acyl-glycerophospho-glycerol acyltransferase (n-C14:1) (2AGPGAT141)
   2-Acyl-sn-glycero-3-phosphoglycerol (n-C14:1) + ATP + tetradecenoate (n-C14:1) → AMP + Phosphatidylglycerol (ditetradec-7-enoyl, n-C14:1) + Diphosphate  (cytoplasm)
   Genes: aas [b2836]

110. acyl-(acyl carrier protein):phosphate acyltransferase (C16:0) (ACPPAT160)
   H+ + Palmitoyl-ACP (n-C16:0ACP) + Phosphate → acyl carrier protein + Hexadecanoyl-phosphate (n-C16:0)  (cytoplasm)
   Genes: acpP [b1094] and plsX [b1090]

111. acylphosphatase (C16:0) (APH160)
   H2O + Hexadecanoyl-phosphate (n-C16:0) → 2 H+ + Hexadecanoate (n-C16:0) + Phosphate  (cytoplasm)
   Genes: yccX [b0968]

112. 2-acyl-glycerophospho-ethanolamine acyltransferase (n-C16:0) (2AGPEAT160), EC 2.3.1.40
   2-Acyl-sn-glycero-3-phosphoethanolamine (n-C16:0) + ATP + Hexadecanoate (n-C16:0) → AMP + phosphatidylethanolamine (dihexadecanoyl, n-C16:0) + Diphosphate  (cytoplasm)
   Genes: aas [b2836]

113. 2-acyl-glycerophospho-glycerol acyltransferase (n-C16:0) (2AGPGAT160)
   2-Acyl-sn-glycero-3-phosphoglycerol (n-C16:0) + ATP + Hexadecanoate (n-C16:0) → AMP + Phosphatidylglycerol (dihexadecanoyl, n-C16:0) + Diphosphate  (cytoplasm)
   Genes: aas [b2836]

114. acyl-(acyl carrier protein):phosphate acyltransferase (C16:1) (ACPPAT161)
   H+ + cis-hexadec-9-enoyl-[acyl-carrier protein] (n-C16:1) + Phosphate → acyl carrier protein + Hexadecanoyl-phosphate (n-C16:1)  (cytoplasm)
   Genes: acpP [b1094] and plsX [b1090]

115. acylphosphatase (C16:1) (APH161)
   H2O + Hexadecanoyl-phosphate (n-C16:1) → 2 H+ + Hexadecenoate (n-C16:1) + Phosphate  (cytoplasm)
   Genes: yccX [b0968]

116. 2-acyl-glycerophospho-ethanolamine acyltransferase (n-C16:1) (2AGPEAT161)
   2-Acyl-sn-glycero-3-phosphoethanolamine (n-C16:1) + ATP + Hexadecenoate (n-C16:1) → AMP + phosphatidylethanolamine (dihexadec-9enoyl, n-C16:1) + Diphosphate  (cytoplasm)
   Genes: aas [b2836]

117. 2-acyl-glycerophospho-glycerol acyltransferase (n-C16:1) (2AGPGAT161)
   2-Acyl-sn-glycero-3-phosphoglycerol (n-C16:1) + ATP + Hexadecenoate (n-C16:1) → AMP + Phosphatidylglycerol (dihexadec-9-enoyl, n-C16:1) + Diphosphate  (cytoplasm)
   Genes: aas [b2836]

118. acyl-(acyl carrier protein):phosphate acyltransferase (C18:0) (ACPPAT180)
   H+ + Octadecanoyl-ACP (n-C18:0ACP) + Phosphate → acyl carrier protein + Octadecanoyl-phosphate (n-C18:0)  (cytoplasm)
   Genes: acpP [b1094] and plsX [b1090]

119. acylphosphatase (C18:0) (APH180)
   H2O + Octadecanoyl-phosphate (n-C18:0) → 2 H+ + octadecanoate (n-C18:0) + Phosphate  (cytoplasm)
   Genes: yccX [b0968]

120. 2-acyl-glycerophospho-ethanolamine acyltransferase (n-C18:0) (2AGPEAT180), EC 2.3.1.40
   2-Acyl-sn-glycero-3-phosphoethanolamine (n-C18:0) + ATP + octadecanoate (n-C18:0) → AMP + phosphatidylethanolamine (dioctadecanoyl, n-C18:0) + Diphosphate  (cytoplasm)
   Genes: aas [b2836]

121. 2-acyl-glycerophospho-glycerol acyltransferase (n-C18:0) (2AGPGAT180)
   2-Acyl-sn-glycero-3-phosphoglycerol (n-C18:0) + ATP + octadecanoate (n-C18:0) → AMP + Phosphatidylglycerol (dioctadecanoyl, n-C18:0) + Diphosphate  (cytoplasm)
   Genes: aas [b2836]

122. acyl-(acyl carrier protein):phosphate acyltransferase (C18:1) (ACPPAT181)
   H+ + cis-octadec-11-enoyl-[acyl-carrier protein] (n-C18:1) + Phosphate → acyl carrier protein + Octadecanoyl-phosphate (n-C18:1)  (cytoplasm)
   Genes: acpP [b1094] and plsX [b1090]

123. acylphosphatase (C18:1) (APH181)
   H2O + Octadecanoyl-phosphate (n-C18:1) → 2 H+ + octadecenoate (n-C18:1) + Phosphate  (cytoplasm)
   Genes: yccX [b0968]

124. 2-acyl-glycerophospho-ethanolamine acyltransferase (n-C18:1) (2AGPEAT181)
   2-Acyl-sn-glycero-3-phosphoethanolamine (n-C18:1) + ATP + octadecenoate (n-C18:1) → AMP + phosphatidylethanolamine (dioctadec-11-enoyl, n-C18:1) + Diphosphate  (cytoplasm)
   Genes: aas [b2836]

125. 2-acyl-glycerophospho-glycerol acyltransferase (n-C18:1) (2AGPGAT181)
   2-Acyl-sn-glycero-3-phosphoglycerol (n-C18:1) + ATP + octadecenoate (n-C18:1) → AMP + Phosphatidylglycerol (dioctadec-11-enoyl, n-C18:1) + Diphosphate  (cytoplasm)
   Genes: aas [b2836]